Path2Models BMID000000141165: Sphingolipid metabolism
Organism: Plasmodium falciparum (isolate Dd2)
1 reaction and 1 gene.
The model assigns no subsystems; reactions are grouped by the KEGG pathway of their KEGG reaction, so a group may be only a fragment of its pathway. Arrows are two-way because the pipeline did not curate directions.

reaction | equation | compartment | EC | gene rule | PMID
MNXR132_i: Sphinganine:NADP+ 3-oxidoreductase | H(+) + 3-dehydro-D-sphinganine + NADPH <=> sphinganine + NADP(+) | intracellular | 1.1.1.102 | PFDG_01233 | -